AGORA2 Escherichia coli DEC13B: Glycerophospholipid metabolism (part 2 of 2)
Organism: Escherichia coli DEC13B
204 reactions and 70 genes.

104. isotetradecanoyl-glycerol-3-phosphate O-acyltransferase, EC 2.3.1.15
   Glycerol 3-phosphate + H+ + fa1coa,Iso-C14:0 CoA Isotetradecanoyl-CoA → 1-isotetradecanoyl-sn-glycerol 3-phosphate (12-methyl-tridecanoyl, iso-C14) + CoA  (cytosol)
   Genes: (WP_001272796.1 or BE67_RS01995) or (BE67_RS07095 and BE67_RS16575)
   MetaNetX MNXR28664

105. isotetradecanoyl-1-acylglycerol-3-phosphate O-acyltransferase, EC 2.3.1.51
   1-isotetradecanoyl-sn-glycerol 3-phosphate (12-methyl-tridecanoyl, iso-C14) + fa1coa,Iso-C14:0 CoA Isotetradecanoyl-CoA → CoA + H+ + 1,2-diisotetradecanoyl-sn-glycerol 3-phosphate (12-methyl-tridecanoyl, iso-C14)  (cytosol)
   Genes: WP_000965712.1 or BE67_RS07270
   MetaNetX MNXR28673

106. isotetradecanoyl-phosphatidate cytidylyltransferase, EC 2.7.7.41
   CTP + H+ + 1,2-diisotetradecanoyl-sn-glycerol 3-phosphate (12-methyl-tridecanoyl, iso-C14) → CDP-1,2-diisotetradecanoylglycerol (12-methyl-tridecanoyl, iso-C14) + Diphosphate  (cytosol)
   Genes: WP_000922446.1 or BE67_RS0121650
   MetaNetX MNXR80503

107. isotetradecanoyl-CDPdiacylglycerolsn-glycerol-3-phosphate 3-phosphatidyltransferase, EC 2.7.8.5
   CDP-1,2-diisotetradecanoylglycerol (12-methyl-tridecanoyl, iso-C14) + Glycerol 3-phosphate → CMP + H+ + Phosphatidylglycerophosphate (12-methyltridecanoyl, iso-C14)  (cytosol)
   Genes: BE67_RS12910 or WP_001160187.1
   MetaNetX MNXR28718

108. isotetradecanoyl-Phosphatidylglycerophosphate phosphohydrolase, EC 3.1.3.27
   H2O + Phosphatidylglycerophosphate (12-methyltridecanoyl, iso-C14) → Phosphatidylglycerol (12-methyltridecanoyl, iso-C14) + phosphate  (cytosol)
   Genes: (WP_000154044.1 or BE67_RS19685) or (WP_001256538.1 or BE67_RS15480)
   MetaNetX MNXR28724

109. isotetradecanoyl-CDPdiacylglycerol-serine O-phosphatidyltransferase, EC 2.7.8.8
   CDP-1,2-diisotetradecanoylglycerol (12-methyl-tridecanoyl, iso-C14) + L-serine → CMP + H+ + Phosphatidylserine (12-methyl-tridecanoyl, iso-C14)  (cytosol)
   Genes: BE67_RS09645
   MetaNetX MNXR28685

110. isotetradecanoyl-phosphatidylserine decarboxylase, EC 4.1.1.65
   H+ + Phosphatidylserine (12-methyl-tridecanoyl, iso-C14) → CO2 + Phosphatidylethanolamine (12-methyl-tridecanoyl, iso-C14)  (cytosol)
   Genes: BE67_RS01335
   MetaNetX MNXR28691

111. isopentadecanoyl-glycerol-3-phosphate O-acyltransferase, EC 2.3.1.15
   Glycerol 3-phosphate + H+ + fa3coa,Iso-C15:0 CoA Isopentadecanoyl-CoA → 1-isopentadecanoyl-sn-glycerol 3-phosphate (13-methyl-tetradecanoyl, iso-C15) + CoA  (cytosol)
   Genes: (BE67_RS01995 or WP_001272796.1) or (BE67_RS07095 and BE67_RS16575)
   MetaNetX MNXR28665

112. isopentadecanoyl-1-acylglycerol-3-phosphate O-acyltransferase, EC 2.3.1.51
   1-isopentadecanoyl-sn-glycerol 3-phosphate (13-methyl-tetradecanoyl, iso-C15) + fa3coa,Iso-C15:0 CoA Isopentadecanoyl-CoA → CoA + H+ + 1,2-diisopentadecanoyl-sn-glycerol 3-phosphate (13-methyl-tetradecanoyl, iso-C15)  (cytosol)
   Genes: BE67_RS07270 or WP_000965712.1
   MetaNetX MNXR28674

113. isopentadecanoyl-phosphatidate cytidylyltransferase, EC 2.7.7.41
   CTP + H+ + 1,2-diisopentadecanoyl-sn-glycerol 3-phosphate (13-methyl-tetradecanoyl, iso-C15) → CDP-1,2-diisopentadecanoylglycerol (13-methyl-tetradecanoyl, iso-C15) + Diphosphate  (cytosol)
   Genes: WP_000922446.1 or BE67_RS0121650
   MetaNetX MNXR80504

114. isopentadecanoyl-CDPdiacylglycerolsn-glycerol-3-phosphate 3-phosphatidyltransferase, EC 2.7.8.5
   CDP-1,2-diisopentadecanoylglycerol (13-methyl-tetradecanoyl, iso-C15) + Glycerol 3-phosphate → CMP + H+ + Phosphatidylglycerophosphate (13-methyltetradecanoyl, iso-C15)  (cytosol)
   Genes: WP_001160187.1 or BE67_RS12910
   MetaNetX MNXR28719

115. isopentadecanoyl-Phosphatidylglycerophosphate phosphohydrolase, EC 3.1.3.27
   H2O + Phosphatidylglycerophosphate (13-methyltetradecanoyl, iso-C15) → Phosphatidylglycerol (13-methyltetradecanoyl, iso-C15) + phosphate  (cytosol)
   Genes: (BE67_RS19685 or WP_000154044.1) or (BE67_RS15480 or WP_001256538.1)
   MetaNetX MNXR28725

116. isopentadecanoyl-CDPdiacylglycerol-serine O-phosphatidyltransferase, EC 2.7.8.8
   CDP-1,2-diisopentadecanoylglycerol (13-methyl-tetradecanoyl, iso-C15) + L-serine → CMP + H+ + Phosphatidylserine (13-methyl-tetradecanoyl, iso-C15)  (cytosol)
   Genes: BE67_RS09645
   MetaNetX MNXR28686

117. isopentadecanoyl-phosphatidylserine decarboxylase, EC 4.1.1.65
   H+ + Phosphatidylserine (13-methyl-tetradecanoyl, iso-C15) → CO2 + Phosphatidylethanolamine (13-methyl-tetradecanoyl, iso-C15)  (cytosol)
   Genes: BE67_RS01335
   MetaNetX MNXR28692

118. isohexadecanoyl-glycerol-3-phosphate O-acyltransferase, EC 2.3.1.15
   Glycerol 3-phosphate + H+ + fa6coa,Iso-C16:0 CoA Isohexadecanoyl-CoA → 1-isohexadecanoyl-sn-glycerol 3-phosphate (14-methyl-pentadecanoyl, iso-C16) + CoA  (cytosol)
   Genes: (BE67_RS01995 or WP_001272796.1) or (BE67_RS16575 and BE67_RS07095)
   MetaNetX MNXR28667

119. isohexadecanoyl-1-acylglycerol-3-phosphate O-acyltransferase, EC 2.3.1.51
   1-isohexadecanoyl-sn-glycerol 3-phosphate (14-methyl-pentadecanoyl, iso-C16) + fa6coa,Iso-C16:0 CoA Isohexadecanoyl-CoA → CoA + H+ + 1,2-diisohexadecanoyl-sn-glycerol 3-phosphate (14-methyl-pentadecanoyl, iso-C16)  (cytosol)
   Genes: WP_000965712.1 or BE67_RS07270
   MetaNetX MNXR28676

120. isohexadecanoyl-phosphatidate cytidylyltransferase, EC 2.7.7.41
   CTP + H+ + 1,2-diisohexadecanoyl-sn-glycerol 3-phosphate (14-methyl-pentadecanoyl, iso-C16) → CDP-1,2-diisohexadecanoylglycerol (14-methyl-pentadecanoyl, iso-C16) + Diphosphate  (cytosol)
   Genes: BE67_RS0121650 or WP_000922446.1
   MetaNetX MNXR80506

121. isohexadecanoyl-CDPdiacylglycerolsn-glycerol-3-phosphate 3-phosphatidyltransferase, EC 2.7.8.5
   CDP-1,2-diisohexadecanoylglycerol (14-methyl-pentadecanoyl, iso-C16) + Glycerol 3-phosphate → CMP + H+ + Phosphatidylglycerophosphate (14-methylpentadecanoyl, iso-C16)  (cytosol)
   Genes: BE67_RS12910 or WP_001160187.1
   MetaNetX MNXR28721

122. isohexadecanoyl-Phosphatidylglycerophosphate phosphohydrolase, EC 3.1.3.27
   H2O + Phosphatidylglycerophosphate (14-methylpentadecanoyl, iso-C16) → Phosphatidylglycerol (14-methylpentadecanoyl, iso-C16) + phosphate  (cytosol)
   Genes: (WP_000154044.1 or BE67_RS19685) or (BE67_RS15480 or WP_001256538.1)
   MetaNetX MNXR28727

123. isohexadecanoyl-CDPdiacylglycerol-serine O-phosphatidyltransferase, EC 2.7.8.8
   CDP-1,2-diisohexadecanoylglycerol (14-methyl-pentadecanoyl, iso-C16) + L-serine → CMP + H+ + Phosphatidylserine (14-methyl-pentadecanoyl, iso-C16)  (cytosol)
   Genes: BE67_RS09645
   MetaNetX MNXR28688

124. isohexadecanoyl-phosphatidylserine decarboxylase, EC 4.1.1.65
   H+ + Phosphatidylserine (14-methyl-pentadecanoyl, iso-C16) → CO2 + Phosphatidylethanolamine (14-methyl-pentadecanoyl, iso-C16)  (cytosol)
   Genes: BE67_RS01335
   MetaNetX MNXR28694

125. isoheptadecanoyl-glycerol-3-phosphate O-acyltransferase, EC 2.3.1.15
   Glycerol 3-phosphate + fa11coa, Iso-C17:0 CoA Isoheptadecanoyl-CoA → 1-isoheptadecanoyl-sn-glycerol 3-phosphate (15-methyl-hexadecanoyl, iso-C17) + CoA  (cytosol)
   Genes: (BE67_RS01995 or WP_001272796.1) or (BE67_RS16575 and BE67_RS07095)
   MetaNetX MNXR28662

126. isoheptadecanoyl-1-acylglycerol-3-phosphate O-acyltransferase, EC 2.3.1.51
   1-isoheptadecanoyl-sn-glycerol 3-phosphate (15-methyl-hexadecanoyl, iso-C17) + fa11coa, Iso-C17:0 CoA Isoheptadecanoyl-CoA → CoA + 1,2-diisoheptadecanoyl-sn-glycerol 3-phosphate (15-methyl-hexadecanoyl, iso-C17)  (cytosol)
   Genes: WP_000965712.1 or BE67_RS07270
   MetaNetX MNXR28672

127. isoheptadecanoyl-phosphatidate cytidylyltransferase, EC 2.7.7.41
   CTP + H+ + 1,2-diisoheptadecanoyl-sn-glycerol 3-phosphate (15-methyl-hexadecanoyl, iso-C17) → CDP-1,2-diisoheptadecanoylglycerol (15-methyl-hexadecanoyl, iso-C17) + Diphosphate  (cytosol)
   Genes: WP_000922446.1 or BE67_RS0121650
   MetaNetX MNXR80501

128. isoheptadecanoyl-CDPdiacylglycerolsn-glycerol-3-phosphate 3-phosphatidyltransferase, EC 2.7.8.5
   CDP-1,2-diisoheptadecanoylglycerol (15-methyl-hexadecanoyl, iso-C17) + Glycerol 3-phosphate → CMP + H+ + Phosphatidylglycerophosphate (15-methyl-hexadecanoyl, iso-C17)  (cytosol)
   Genes: WP_001160187.1 or BE67_RS12910
   MetaNetX MNXR28716

129. isoheptadecanoyl-Phosphatidylglycerophosphate phosphohydrolase, EC 3.1.3.27
   H2O + Phosphatidylglycerophosphate (15-methyl-hexadecanoyl, iso-C17) → Phosphatidylglycerol (15-methyl-hexadecanoyl, iso-C17) + phosphate  (cytosol)
   Genes: (WP_000154044.1 or BE67_RS19685) or (BE67_RS15480 or WP_001256538.1)
   MetaNetX MNXR28722

130. isoheptadecanoyl-CDPdiacylglycerol-serine O-phosphatidyltransferase, EC 2.7.8.8
   CDP-1,2-diisoheptadecanoylglycerol (15-methyl-hexadecanoyl, iso-C17) + L-serine → CMP + H+ + Phosphatidylserine (15-methyl-hexadecanoyl, iso-C17)  (cytosol)
   Genes: BE67_RS09645
   MetaNetX MNXR28683

131. isoheptadecanoyl-phosphatidylserine decarboxylase, EC 4.1.1.65
   H+ + Phosphatidylserine (15-methyl-hexadecanoyl, iso-C17) → CO2 + Phosphatidylethanolamine (15-methyl-hexadecanoyl, iso-C17)  (cytosol)
   Genes: BE67_RS01335
   MetaNetX MNXR28689

132. Glycerol-3-Phosphate Dehydrogenase (NAD), EC 1.1.1.94
   Glycerol 3-phosphate + NAD+ ⇌ Dihydroxyacetone phosphate + H+ + NADH  (cytosol)
   Genes: BE67_RS04415 or BE67_RS04415
   MetaNetX MNXR2438

133. Alkaline Phosphatase, EC 3.1.3.1
   Dihydroxyacetone phosphate + H2O → glycerone + phosphate  (cytosol)
   Genes: WP_000814402.1 or BE67_RS19850 or WP_001180893.1
   MetaNetX MNXR662

134. Acyl-CoA:glycerone-phosphate O-acyltransferase
   Acyl coenzyme A + Dihydroxyacetone phosphate ⇌ 1-acylglycerone 3-phosphate(2-) + CoA + H+  (cytosol)
   Genes: WP_001122789.1 or BE67_RS02155

135. glycerol-3-phosphate dehydrogenase (NADP), EC 1.1.1.94
   Glycerol 3-phosphate + NADP+ → Dihydroxyacetone phosphate + H+ + NADPH  (cytosol)
   Genes: BE67_RS04415 or BE67_RS04415
   Rhea 11099; KEGG R00844; MetaNetX MNXR99877

136. glycerol-3-phosphate dehydrogenase (ubiquinone-8), EC 1.1.99.5
   Glycerol 3-phosphate + Ubiquinone-8 → Dihydroxyacetone phosphate + Ubiquinol-8  (cytosol)
   Genes: WP_000448140.1
   MetaNetX MNXR69074

137. glycerol-3-phosphate dehydrogenase (menaquinone-8), EC 1.1.99.5
   Glycerol 3-phosphate + Menaquinone 8 → Dihydroxyacetone phosphate + Menaquinol 8  (cytosol)
   Genes: BE67_RS05395 or ((BE67_RS11360 or WP_001209921.1) and (WP_000857257.1 or BE67_RS11365))
   MetaNetX MNXR26706

138. glycerol-3-phosphate dehydrogenase (demethylmenaquinone-8), EC 1.1.99.5
   2-Demethylmenaquinone 8 + Glycerol 3-phosphate → 2-Demethylmenaquinol 8 + Dihydroxyacetone phosphate  (cytosol)
   Genes: BE67_RS05395 or ((BE67_RS11360 or WP_001209921.1) and (WP_000857257.1 or BE67_RS11365))
   MetaNetX MNXR69075

139. glycerol 3 phosphate dehydrogenase FAD irreversible
   FAD + Glycerol 3-phosphate → Dihydroxyacetone phosphate + FADH2  (cytosol)
   Genes: (BE67_RS11360 or WP_001209921.1) or BE67_RS05395 or (WP_000857257.1 or BE67_RS11365) or WP_000448140.1

140. Glycerol:NADP+ Oxidoreductase, EC 1.1.1.72
   Glycerol + NADP+ ⇌ D-Glyceraldehyde + H+ + NADPH  (cytosol)
   Genes: WP_001058807.1

141. Phosphatidylserine syntase (n-C14:0), EC 2.7.8.8
   CDP-1,2-ditetradecanoylglycerol + L-serine → CMP + H+ + phosphatidylserine (ditetradecanoyl, n-C14:0)  (cytosol)
   Genes: BE67_RS09645
   MetaNetX MNXR69813

142. Phosphatidylserine decarboxylase (n-C14:0), EC 4.1.1.65
   H+ + phosphatidylserine (ditetradecanoyl, n-C14:0) → CO2 + phosphatidylethanolamine (ditetradecanoyl, n-C14:0)  (cytosol)
   Genes: BE67_RS01335
   MetaNetX MNXR69802

143. N-Acyl-L-amino-acid amidohydrolase
   N-Acyl-L-amino acid + H2O ⇌ R total + H+ + L-2-Amino acid  (cytosol)
   Genes: WP_001277788.1

144. 6-carboxyhexanoate-CoA ligase, EC 6.2.1.14
   ATP + CoA + Pimelate → AMP + Pimeloyl-CoA + Diphosphate  (cytosol)
   MetaNetX MNXR1141

145. diacylglycerol kinase (n-C12:0), EC 2.7.1.107
   1,2-Diacyl-sn-glycerol (didodecanoyl, n-C12:0) + ATP → ADP + H+ + 1,2-didodecanoyl-sn-glycerol 3-phosphate  (cytosol)
   Genes: WP_000002907.1 or BE67_RS01990
   MetaNetX MNXR94179

146. diacylglycerol kinase (n-C14:0), EC 2.7.1.107
   1,2-Diacyl-sn-glycerol (ditetradecanoyl, n-C14:0) + ATP → ADP + H+ + 1,2-ditetradecanoyl-sn-glycerol 3-phosphate  (cytosol)
   Genes: WP_000002907.1 or BE67_RS01990
   MetaNetX MNXR94180

147. diacylglycerol kinase (n-C14:1), EC 2.7.1.107
   1,2-Diacyl-sn-glycerol (ditetradec-7-enoyl, n-C14:1) + ATP → ADP + H+ + 1,2-ditetradec-7-enoyl-sn-glycerol 3-phosphate  (cytosol)
   Genes: WP_000002907.1 or BE67_RS01990
   MetaNetX MNXR94181

148. diacylglycerol kinase (n-C16:0), EC 2.7.1.107
   1,2-Diacyl-sn-glycerol (dihexadecanoyl, n-C16:0) + ATP → ADP + H+ + 1,2-dihexadecanoyl-sn-glycerol 3-phosphate  (cytosol)
   Genes: BE67_RS01990 or WP_000002907.1
   MetaNetX MNXR82117

149. diacylglycerol kinase (n-C16:1), EC 2.7.1.107
   1,2-Diacyl-sn-glycerol (dihexadec-9-enoyl, n-C16:1) + ATP → ADP + H+ + 1,2-dihexadec-9-enoyl-sn-glycerol 3-phosphate  (cytosol)
   Genes: WP_000002907.1 or BE67_RS01990
   MetaNetX MNXR94182

150. diacylglycerol kinase (n-C18:0), EC 2.7.1.107
   1,2-Diacyl-sn-glycerol (dioctadecanoyl, n-C18:0) + ATP → ADP + H+ + 1,2-dioctadecanoyl-sn-glycerol 3-phosphate  (cytosol)
   Genes: WP_000002907.1 or BE67_RS01990
   MetaNetX MNXR94183

151. diacylglycerol kinase (n-C18:1), EC 2.7.1.107
   1,2-Diacyl-sn-glycerol (dioctadec-11-enoyl, n-C18:1) + ATP → ADP + H+ + 1,2-dioctadec-11-enoyl-sn-glycerol 3-phosphate  (cytosol)
   Genes: WP_000002907.1 or BE67_RS01990
   MetaNetX MNXR94184

152. Ethanolamine-Phosphate Cytidylyltransferase, EC 2.7.7.14
   (2-Aminoethyl)phosphonate + CTP + H+ → CMP-2-aminoethylphosphonate + Diphosphate  (cytosol)
   Genes: BE67_RS18695

153. Glycerophosphodiester Phosphodiesterase (Glycerophosphocholine), EC 3.1.4.2, 3.1.4.46
   sn-Glycero-3-phosphocholine + H2O → Choline + Glycerol 3-phosphate + H+  (cytosol)
   Genes: (WP_000073609.1 or BE67_RS05285 or WP_000768973.1) or BE67_RS11375
   Rhea 16064; KEGG R01030; MetaNetX MNXR100410

154. Choline dehydrogenase (NADP)
   Choline + NADP+ ⇌ betaine aldehyde + H+ + NADPH  (cytosol)
   Genes: BE67_RS04530 or BE67_RS15955 or WP_001345756.1 or BE67_RS00850 or BE67_RS20105 or BE67_RS03065 or WP_000737353.1

155. Phosphatidylcholine:Sterol O-Acyltransferase, EC 2.3.1.43
   cholesterol + Phosphatidylcholine → lysophosphatidylcholine + cholesterol ester  (cytosol)
   Genes: BE67_RS18070 or WP_000524972.1 or WP_000118834.1
   Rhea 21207; KEGG R02114

156. Lysolecithin 2,3-acylmutase
   2-Acyl-Sn-Glycero-3-Phosphocholine ⇌ lysophosphatidylcholine  (cytosol)
   Genes: WP_000071134.1 or BE67_RS06510

157. anteisoheptadecanoyl-Diacylglycerol kinase, EC 2.7.1.107
   1,2-Dianteisoheptadecanoyl-sn-glycerol + ATP → ADP + H+ + 1,2-dianteisoheptadecanoyl-sn-glycerol 3-phosphate (14-methyl-hexadecanoyl, anteiso-C17)  (cytosol)
   Genes: WP_000002907.1 or BE67_RS01990
   MetaNetX MNXR28711

158. anteisopentadecanoyl-Diacylglycerol kinase, EC 2.7.1.107
   1,2-Dianteisopentadecanoyl-sn-glycerol + ATP → ADP + H+ + 1,2-dianteisopentadecanoyl-sn-glycerol 3-phosphate (12-methyl-tetradecanoyl, anteiso-C15)  (cytosol)
   Genes: BE67_RS01990 or WP_000002907.1
   MetaNetX MNXR28714

159. isoheptadecanoyl-Diacylglycerol kinase, EC 2.7.1.107
   1,2-Diisoheptadecanoyl-sn-glycerol + ATP → ADP + H+ + 1,2-diisoheptadecanoyl-sn-glycerol 3-phosphate (15-methyl-hexadecanoyl, iso-C17)  (cytosol)
   Genes: BE67_RS01990 or WP_000002907.1
   MetaNetX MNXR28710

160. isohexadecanoyl-Diacylglycerol kinase, EC 2.7.1.107
   1,2-Diisohexadecanoyl-sn-glycerol + ATP → ADP + H+ + 1,2-diisohexadecanoyl-sn-glycerol 3-phosphate (14-methyl-pentadecanoyl, iso-C16)  (cytosol)
   Genes: BE67_RS01990 or WP_000002907.1
   MetaNetX MNXR28715

161. isopentadecanoyl-Diacylglycerol kinase, EC 2.7.1.107
   1,2-Diisopentadecanoyl-sn-glycerol + ATP → ADP + H+ + 1,2-diisopentadecanoyl-sn-glycerol 3-phosphate (13-methyl-tetradecanoyl, iso-C15)  (cytosol)
   Genes: WP_000002907.1 or BE67_RS01990
   MetaNetX MNXR28713

162. isotetradecanoyl-Diacylglycerol kinase, EC 2.7.1.107
   1,2-Diisotetradecanoyl-sn-glycerol + ATP → ADP + H+ + 1,2-diisotetradecanoyl-sn-glycerol 3-phosphate (12-methyl-tridecanoyl, iso-C14)  (cytosol)
   Genes: BE67_RS01990 or WP_000002907.1
   MetaNetX MNXR28712

163. Lysophospholipase L1 (2-acylglycerophosphoethanolamine, n-C12:0), EC 3.1.1.5
   1-Acyl-sn-glycero-3-phosphoethanolamine (n-C12:0) + H2O → laurate + sn-Glycero-3-phosphoethanolamine + H+  (cytosol)
   Genes: BE67_RS03335 or WP_000487649.1
   MetaNetX MNXR94194

164. Glycerophosphodiester phosphodiesterase (Glycerophosphoethanolamine), EC 3.1.4.46
   sn-Glycero-3-phosphoethanolamine + H2O → Ethanolamine + Glycerol 3-phosphate + H+  (cytosol)
   Genes: (WP_000768973.1 or BE67_RS05285 or WP_000073609.1) or BE67_RS11375
   MetaNetX MNXR2803

165. Lysophospholipase L1 (2-acylglycerophosphoethanolamine, n-C14:0), EC 3.1.1.5
   1-Acyl-sn-glycero-3-phosphoethanolamine (n-C14:0) + H2O → sn-Glycero-3-phosphoethanolamine + H+ + tetradecanoate (n-C14:0)  (cytosol)
   Genes: BE67_RS03335 or WP_000487649.1
   MetaNetX MNXR3277

166. Lysophospholipase L1 (2-acylglycerophosphoethanolamine, n-C14:1), EC 3.1.1.5
   1-Acyl-sn-glycero-3-phosphoethanolamine (n-C14:1) + H2O → sn-Glycero-3-phosphoethanolamine + H+ + tetradecenoate (n-C14:1)  (cytosol)
   Genes: BE67_RS03335 or WP_000487649.1
   MetaNetX MNXR94195

167. Lysophospholipase L1 (2-acylglycerophosphoethanolamine, n-C16:0), EC 3.1.1.5
   1-Acyl-sn-glycero-3-phosphoethanolamine (n-C16:0) + H2O → sn-Glycero-3-phosphoethanolamine + H+ + Hexadecanoate (n-C16:0)  (cytosol)
   Genes: BE67_RS03335 or WP_000487649.1
   MetaNetX MNXR3279

168. Lysophospholipase L1 (2-acylglycerophosphoethanolamine, n-C16:1), EC 3.1.1.5
   1-Acyl-sn-glycero-3-phosphoethanolamine (n-C16:1) + H2O → sn-Glycero-3-phosphoethanolamine + H+ + Hexadecenoate (n-C16:1)  (cytosol)
   Genes: WP_000487649.1 or BE67_RS03335
   MetaNetX MNXR94196

169. Lysophospholipase L1 (2-acylglycerophosphoethanolamine, n-C18:0), EC 3.1.1.5
   1-Acyl-sn-glycero-3-phosphoethanolamine (n-C18:0) + H2O → sn-Glycero-3-phosphoethanolamine + H+ + octadecanoate (n-C18:0)  (cytosol)
   Genes: BE67_RS03335 or WP_000487649.1
   MetaNetX MNXR80382

170. Lysophospholipase L1 (2-acylglycerophosphoethanolamine, n-C18:1), EC 3.1.1.5
   1-Acyl-sn-glycero-3-phosphoethanolamine (n-C18:1) + H2O → sn-Glycero-3-phosphoethanolamine + H+ + octadecenoate (n-C18:1)  (cytosol)
   Genes: BE67_RS03335 or WP_000487649.1
   MetaNetX MNXR80383

171. Lysophospholipase L1 (2-acylglycerophosphoglycerol, n-C12:0), EC 3.1.1.5
   1-Acyl-sn-glycero-3-phosphoglycerol (n-C12:0) + H2O → laurate + Glycerophosphoglycerol + H+  (cytosol)
   Genes: BE67_RS03335 or WP_000487649.1
   MetaNetX MNXR94197

172. Glycerophosphodiester phosphodiesterase (Glycerophosphoglycerol), EC 3.1.4.46
   Glycerophosphoglycerol + H2O → Glycerol 3-phosphate + Glycerol + H+  (cytosol)
   Genes: (WP_000073609.1 or WP_000768973.1 or BE67_RS05285) or BE67_RS11375
   MetaNetX MNXR69183

173. Lysophospholipase L1 (2-acylglycerophosphoglycerol, n-C14:0), EC 3.1.1.5
   1-Acyl-sn-glycero-3-phosphoglycerol (n-C14:0) + H2O → Glycerophosphoglycerol + H+ + tetradecanoate (n-C14:0)  (cytosol)
   Genes: BE67_RS03335 or WP_000487649.1
   MetaNetX MNXR94198

174. Lysophospholipase L1 (2-acylglycerophosphoglycerol, n-C14:1), EC 3.1.1.5
   1-Acyl-sn-glycero-3-phosphoglycerol (n-C14:1) + H2O → Glycerophosphoglycerol + H+ + tetradecenoate (n-C14:1)  (cytosol)
   Genes: BE67_RS03335 or WP_000487649.1
   MetaNetX MNXR94199

175. Lysophospholipase L1 (2-acylglycerophosphoglycerol, n-C16:0), EC 3.1.1.5
   1-Acyl-sn-glycero-3-phosphoglycerol (n-C16:0) + H2O → Glycerophosphoglycerol + H+ + Hexadecanoate (n-C16:0)  (cytosol)
   Genes: WP_000487649.1 or BE67_RS03335
   MetaNetX MNXR94200

176. Lysophospholipase L1 (2-acylglycerophosphoglycerol, n-C16:1), EC 3.1.1.5
   1-Acyl-sn-glycero-3-phosphoglycerol (n-C16:1) + H2O → Glycerophosphoglycerol + H+ + Hexadecenoate (n-C16:1)  (cytosol)
   Genes: BE67_RS03335 or WP_000487649.1
   MetaNetX MNXR94201

177. Lysophospholipase L1 (2-acylglycerophosphoglycerol, n-C18:0), EC 3.1.1.5
   1-Acyl-sn-glycero-3-phosphoglycerol (n-C18:0) + H2O → Glycerophosphoglycerol + H+ + octadecanoate (n-C18:0)  (cytosol)
   Genes: WP_000487649.1 or BE67_RS03335
   MetaNetX MNXR94202

178. Lysophospholipase L1 (2-acylglycerophosphoglycerol, n-C18:1), EC 3.1.1.5
   1-Acyl-sn-glycero-3-phosphoglycerol (n-C18:1) + H2O → Glycerophosphoglycerol + H+ + octadecenoate (n-C18:1)  (cytosol)
   Genes: WP_000487649.1 or BE67_RS03335
   MetaNetX MNXR69346

179. Lysophospholipase L2 (2-acylglycerophosphotidate, n-C12:0), EC 3.1.1.5
   2-dodecanoyl-sn-glycerol 3-phosphate + H2O → laurate + Glycerol 3-phosphate + 2 H+  (cytosol)
   Genes: WP_000487649.1 or BE67_RS03335
   MetaNetX MNXR69347

180. Lysophospholipase L2 (2-acylglycerophosphotidate, n-C14:0), EC 3.1.1.5
   2-tetradecanoyl-sn-glycerol 3-phosphate + H2O → Glycerol 3-phosphate + 2 H+ + tetradecanoate (n-C14:0)  (cytosol)
   Genes: BE67_RS03335 or WP_000487649.1
   MetaNetX MNXR69348

181. Lysophospholipase L2 (2-acylglycerophosphotidate, n-C14:1), EC 3.1.1.5
   2-tetradec-7-enoyl-sn-glycerol 3-phosphate + H2O → Glycerol 3-phosphate + 2 H+ + tetradecenoate (n-C14:1)  (cytosol)
   Genes: BE67_RS03335 or WP_000487649.1
   MetaNetX MNXR69349

182. Lysophospholipase L2 (2-acylglycerophosphotidate, n-C16:0), EC 3.1.1.5
   2-hexadecanoyl-sn-glycerol 3-phosphate + H2O → Glycerol 3-phosphate + 2 H+ + Hexadecanoate (n-C16:0)  (cytosol)
   Genes: WP_000487649.1 or BE67_RS03335
   MetaNetX MNXR83224

183. Lysophospholipase L2 (2-acylglycerophosphotidate, n-C16:1), EC 3.1.1.5
   2-hexadec-9-enoyl-sn-glycerol 3-phosphate + H2O → Glycerol 3-phosphate + 2 H+ + Hexadecenoate (n-C16:1)  (cytosol)
   Genes: BE67_RS03335 or WP_000487649.1
   MetaNetX MNXR80385

184. Lysophospholipase L2 (2-acylglycerophosphotidate, n-C18:0), EC 3.1.1.5
   2-octadecanoyl-sn-glycerol 3-phosphate + H2O → Glycerol 3-phosphate + 2 H+ + octadecanoate (n-C18:0)  (cytosol)
   Genes: WP_000487649.1 or BE67_RS03335
   MetaNetX MNXR83225

185. Lysophospholipase L2 (2-acylglycerophosphotidate, n-C18:1), EC 3.1.1.5
   2-octadec-11-enoyl-sn-glycerol 3-phosphate + H2O → Glycerol 3-phosphate + 2 H+ + octadecenoate (n-C18:1)  (cytosol)
   Genes: BE67_RS03335 or WP_000487649.1
   MetaNetX MNXR69352

186. Lysophospholipase L2 (2-acylglycerophosphoethanolamine, n-C12:0), EC 3.1.1.5
   2-Acyl-sn-glycero-3-phosphoethanolamine (n-C12:0) + H2O → laurate + sn-Glycero-3-phosphoethanolamine + H+  (cytosol)
   Genes: BE67_RS03335 or WP_000487649.1
   MetaNetX MNXR94217

187. Lysophospholipase L2 (2-acylglycerophosphoethanolamine, n-C14:0), EC 3.1.1.5
   2-Acyl-sn-glycero-3-phosphoethanolamine (n-C14:0) + H2O → sn-Glycero-3-phosphoethanolamine + H+ + tetradecanoate (n-C14:0)  (cytosol)
   Genes: WP_000487649.1 or BE67_RS03335
   MetaNetX MNXR3312

188. Lysophospholipase L2 (2-acylglycerophosphoethanolamine, n-C14:1), EC 3.1.1.5
   2-Acyl-sn-glycero-3-phosphoethanolamine (n-C14:1) + H2O → sn-Glycero-3-phosphoethanolamine + H+ + tetradecenoate (n-C14:1)  (cytosol)
   Genes: BE67_RS03335 or WP_000487649.1
   MetaNetX MNXR94218

189. Lysophospholipase L2 (2-acylglycerophosphoethanolamine, n-C16:0), EC 3.1.1.5
   2-Acyl-sn-glycero-3-phosphoethanolamine (n-C16:0) + H2O → sn-Glycero-3-phosphoethanolamine + H+ + Hexadecanoate (n-C16:0)  (cytosol)
   Genes: BE67_RS03335 or WP_000487649.1
   MetaNetX MNXR69370

190. Lysophospholipase L2 (2-acylglycerophosphoethanolamine, n-C16:1), EC 3.1.1.5
   2-Acyl-sn-glycero-3-phosphoethanolamine (n-C16:1) + H2O → sn-Glycero-3-phosphoethanolamine + H+ + Hexadecenoate (n-C16:1)  (cytosol)
   Genes: BE67_RS03335 or WP_000487649.1
   MetaNetX MNXR94219

191. Lysophospholipase L2 (2-acylglycerophosphoethanolamine, n-C18:0), EC 3.1.1.5
   2-Acyl-sn-glycero-3-phosphoethanolamine (n-C18:0) + H2O → sn-Glycero-3-phosphoethanolamine + H+ + octadecanoate (n-C18:0)  (cytosol)
   Genes: WP_000487649.1 or BE67_RS03335
   MetaNetX MNXR69371

192. Lysophospholipase L2 (2-acylglycerophosphoethanolamine, n-C18:1), EC 3.1.1.5
   2-Acyl-sn-glycero-3-phosphoethanolamine (n-C18:1) + H2O → sn-Glycero-3-phosphoethanolamine + H+ + octadecenoate (n-C18:1)  (cytosol)
   Genes: WP_000487649.1 or BE67_RS03335
   MetaNetX MNXR94220

193. Lysophospholipase L2 (2-acylglycerophosphoglycerol, n-C12:0), EC 3.1.1.5
   2-Acyl-sn-glycero-3-phosphoglycerol (n-C12:0) + H2O → laurate + Glycerophosphoglycerol + H+  (cytosol)
   Genes: WP_000487649.1 or BE67_RS03335
   MetaNetX MNXR94221

194. Lysophospholipase L2 (2-acylglycerophosphoglycerol, n-C14:0), EC 3.1.1.5
   2-Acyl-sn-glycero-3-phosphoglycerol (n-C14:0) + H2O → Glycerophosphoglycerol + H+ + tetradecanoate (n-C14:0)  (cytosol)
   Genes: WP_000487649.1 or BE67_RS03335
   MetaNetX MNXR94222

195. Lysophospholipase L2 (2-acylglycerophosphoglycerol, n-C14:1), EC 3.1.1.5
   2-Acyl-sn-glycero-3-phosphoglycerol (n-C14:1) + H2O → Glycerophosphoglycerol + H+ + tetradecenoate (n-C14:1)  (cytosol)
   Genes: WP_000487649.1 or BE67_RS03335
   MetaNetX MNXR94223

196. Lysophospholipase L2 (2-acylglycerophosphoglycerol, n-C16:0), EC 3.1.1.5
   2-Acyl-sn-glycero-3-phosphoglycerol (n-C16:0) + H2O → Glycerophosphoglycerol + H+ + Hexadecanoate (n-C16:0)  (cytosol)
   Genes: WP_000487649.1 or BE67_RS03335
   MetaNetX MNXR94224

197. Lysophospholipase L2 (2-acylglycerophosphoglycerol, n-C16:1), EC 3.1.1.5
   2-Acyl-sn-glycero-3-phosphoglycerol (n-C16:1) + H2O → Glycerophosphoglycerol + H+ + Hexadecenoate (n-C16:1)  (cytosol)
   Genes: WP_000487649.1 or BE67_RS03335
   MetaNetX MNXR94225

198. Lysophospholipase L2 (2-acylglycerophosphoglycerol, n-C18:0), EC 3.1.1.5
   2-Acyl-sn-glycero-3-phosphoglycerol (n-C18:0) + H2O → Glycerophosphoglycerol + H+ + octadecanoate (n-C18:0)  (cytosol)
   Genes: WP_000487649.1 or BE67_RS03335
   MetaNetX MNXR94226

199. Lysophospholipase L2 (2-acylglycerophosphoglycerol, n-C18:1), EC 3.1.1.5
   2-Acyl-sn-glycero-3-phosphoglycerol (n-C18:1) + H2O → Glycerophosphoglycerol + H+ + octadecenoate (n-C18:1)  (cytosol)
   Genes: WP_000487649.1 or BE67_RS03335
   MetaNetX MNXR94227

200. Serine-phosphoethanolamine ethanolaminephosphohydrolase
   H2O + Serine phosphoethanolamine ⇌ O-phosphonatoethanaminium(1-) + H+ + L-serine  (cytosol)
   Genes: BE67_RS07220

201. Phosphoethanolamine Cytidyltransferase, EC 2.7.7.14
   CTP + O-phosphonatoethanaminium(1-) + H+ → CDP-ethanolamine(1-) + Diphosphate  (cytosol)
   Genes: BE67_RS18695
   Rhea 24595; KEGG R02038; MetaNetX MNXR102498

202. Alkyl Acylglycerol Phosphoethanolamine Transferase
   1-alkyl 2-acylglycerol + CDP-ethanolamine(1-) + H+ → 1-alkyl 2-acylglycerol 3-phosphoethanolamine + CMP + H2O  (cytosol)
   Genes: BE67_RS21195 or WP_000964126.1

203. S-Adenosyl-L-Methionine:Ethanolamine-Phosphate N-Methyltransferase, EC 2.1.1.103
   S-Adenosyl-L-methionine + O-phosphonatoethanaminium(1-) ⇌ N-methylethanolaminium phosphate(1-) + S-Adenosyl-L-homocysteine + H+  (cytosol)
   Genes: WP_000139046.1
   KEGG R02037; MetaNetX MNXR105345

204. CTP:N-methylethanolamine-phosphate cytidylyltransferase
   N-methylethanolaminium phosphate(1-) + CTP + H+ ⇌ CDP-N-methylethanolamine + Diphosphate  (cytosol)
   Genes: WP_000246138.1 or BE67_RS08770